Cardiolipin Biosynthesis CL(20:4(5Z,8Z,11Z,14Z)/20:5(5Z,8Z,11Z,14Z,17Z)/20:3(11Z,14Z,17Z)/16:0) (SMP0337895)

Organism: Mus musculus
Category: Metabolite Pathway / Metabolic

Summary
Cardiolipin (CL) is an important component of the inner mitochondrial membrane where it constitutes about 20% of the total lipid composition. It is essential for the optimal function of numerous enzymes that are involved in mitochondrial energy metabolism (Wikipedia). Cardiolipin biosynthesis occurs mainly in the mitochondria, but there also exists an alternative synthesis route for CDP-diacylglycerol that takes place in the endoplasmic reticulum. This second route may supplement this pathway. All membrane-localized enzymes are coloured dark green in the image. First, dihydroxyacetone phosphate (or glycerone phosphate) from glycolysis is used by the cytosolic enzyme glycerol-3-phosphate dehydrogenase [NAD(+)] to synthesize sn-glycerol 3-phosphate. Second, the mitochondrial outer membrane enzyme glycerol-3-phosphate acyltransferase esterifies an acyl-group to the sn-1 position of sn-glycerol 3-phosphate to form 1-acyl-sn-glycerol 3-phosphate (lysophosphatidic acid or LPA). Third, the enzyme 1-acyl-sn-glycerol-3-phosphate acyltransferase converts LPA into phosphatidic acid (PA or 1,2-diacyl-sn-glycerol 3-phosphate) by esterifying an acyl-group to the sn-2 position of the glycerol backbone. PA is then transferred to the inner mitochondrial membrane to continue cardiolipin synthesis. Fourth, magnesium-dependent phosphatidate cytidylyltransferase catalyzes the conversion of PA into CDP-diacylglycerol. Fifth, CDP-diacylglycerol--glycerol-3-phosphate 3-phosphatidyltransferase synthesizes phosphatidylglycerophosphate (PGP). Sixth, phosphatidylglycerophosphatase and protein-tyrosine phosphatase dephosphorylates PGP to form phosphatidylglycerol (PG). Last, cardiolipin synthase catalyzes the synthesis of cardiolipin by transferring a phosphatidyl group from a second CDP-diacylglycerol to PG. It requires a divalent metal cation cofactor.

References
PMID 3027100, PMID 3755721, PMID 3015943, PMID 1721057, PMID 16682971, PMID 16141072